One subsystem of conversion (BioSystemsUM/merlinv4_paper), a genome-scale metabolic model of an organism or community that the file does not name: 8 reactions and 3 genes.
The model file names no subsystems; reactions are grouped by the subsystem or pathway that their identifiers have in BiGG, VMH, KEGG or MetaCyc, so a group may be only a fragment of its pathway.

- Zeaxanthin (excited)_C40H56O2Z => Zeaxanthin_C40H56O2 + Photon energy loss (heat/fluorescence)_Z in the 4. Zeaxanthin(excited)=>Photonenergyloss(heat/fluorescence)+Zeaxanthin, no gene assigned.
- 2 Reduced ferredoxin_R + Oxidized thioredoxin_X + 2 H+_H => 2 Oxidized ferredoxin_R + Reduced thioredoxin_XH2 in the 4. H++Oxidizedthioredoxin+Reducedferredoxin=>Oxidizedferredoxin+Reducedthioredoxin, encoded by SYNPCC7942_RS05790.
- Excited chlorophyll A, Soret band (short wavelength)_C55H72MgN4O5 => 0.315 Photosystem I excited chlorophyll A, Qy band (long wavelength)_C55H72MgN4O5 + 0.035 Photosystem II excited chlorophyll A, Qy band (long wavelength)_C55H72MgN4O5 + 0.65 Photon energy loss (heat/fluorescence)_Z + 0.65 Chlorophyll a_C55H72MgN4O5 in the 4. ExcitedchlorophyllA,Soretband(shortwavelength)=>PhotosystemIexcitedchlorophyllA,Qyband(longwavelength)+PhotosystemIIexcitedchlorophyllA,Qyband(longwavelength)+Photonenergyloss(heat/fluorescence)+Chlorophylla, no gene assigned.
- Photosystem II excited chlorophyll A, Qy band (long wavelength)_C55H72MgN4O5 => 0.9 Photosystem I excited chlorophyll A, Qy band (long wavelength)_C55H72MgN4O5 + 0.1 Photon energy loss (heat/fluorescence)_Z + 0.1 Chlorophyll a_C55H72MgN4O5 in the 4. PhotosystemIIexcitedchlorophyllA,Qyband(longwavelength)=>PhotosystemIexcitedchlorophyllA,Qyband(longwavelength)+Photonenergyloss(heat/fluorescence)+Chlorophylla, no gene assigned.
- Excited beta-carotene_C40H56Z + 0.75 Chlorophyll a_C55H72MgN4O5 => 0.75 Photosystem I excited chlorophyll A, Qy band (long wavelength)_C55H72MgN4O5 + 0.25 Photon energy loss (heat/fluorescence)_Z + Beta-Carotene_C40H56 in the 4. Excitedbeta-carotene+Chlorophylla=>PhotosystemIexcitedchlorophyllA,Qyband(longwavelength)+Beta-Carotene+Photonenergyloss(heat/fluorescence), no gene assigned.
- Excited allocyanobilin (phycobilisome core)_C33H36N4O6Z + 0.95 Chlorophyll a_C55H72MgN4O5 => 0.95 Photosystem II excited chlorophyll A, Qy band (long wavelength)_C55H72MgN4O5 + Allocyanobilin (phycobilisome core)_C33H36N4O6 + 0.05 Photon energy loss (heat/fluorescence)_Z in the 4. Excitedallocyanobilin(phycobilisomecore)+Chlorophylla=>PhotosystemIIexcitedchlorophyllA,Qyband(longwavelength)+Photonenergyloss(heat/fluorescence)+Allocyanobilin(phycobilisomecore), no gene assigned.
- Allocyanobilin (phycobilisome core)_C33H36N4O6 + Excited phycocyanin_C33H36N4O6Z => Excited allocyanobilin (phycobilisome core)_C33H36N4O6Z + (3Z)-Phycocyanobilin_C33H36N4O6 in the 4. Excitedphycocyanin+Allocyanobilin(phycobilisomecore)=>(3Z)-Phycocyanobilin+Excitedallocyanobilin(phycobilisomecore), encoded by SYNPCC7942_RS01655.
- Excited allocyanobilin (phycobilisome core)_C33H36N4O6Z + 0.9 Chlorophyll a_C55H72MgN4O5 => 0.9 Photosystem I excited chlorophyll A, Qy band (long wavelength)_C55H72MgN4O5 + Allocyanobilin (phycobilisome core)_C33H36N4O6 + 0.1 Photon energy loss (heat/fluorescence)_Z in the 4. Excitedallocyanobilin(phycobilisomecore)+Chlorophylla=>PhotosystemIexcitedchlorophyllA,Qyband(longwavelength)+Photonenergyloss(heat/fluorescence)+Allocyanobilin(phycobilisomecore), encoded by SYNPCC7942_RS01220.

Subsystem: Photosynthesis/respiration